lane122s000517_bin.1.p (franciscozorrilla/soil_auxo): Fatty acid synthesis
Organism: an organism or community that the file does not name
4 reactions and 10 genes.
The model file names no subsystems; reactions are grouped by the subsystem or pathway that their identifiers have in BiGG, VMH, KEGG or MetaCyc, so a group may be only a fragment of its pathway.

1. Fatty acid biosynthesis (n-C14:1)
   Dodecanoyl-ACP (n-C12:0ACP) + 2 H+ + Malonyl-[acyl-carrier protein] + NADPH → Acyl carrier protein + CO2 + H2O + NADP+ + Cis-tetradec-7-enoyl-[acyl-carrier protein] (n-C14:1)  (cytosol)
   Genes: (NODE_1_length_871958_cov_52_655330_438 and NODE_2_length_853550_cov_63_413624_70) or (NODE_2_length_853550_cov_63_413624_661 and NODE_2_length_853550_cov_63_413624_70)

2. B-ketoacyl synthetase (octadecanoate), EC 2.3.1.41
   Acetyl-CoA + 23 H+ + 8 Malonyl CoA + 16 NADPH → 8 CO2 + 9 CoA + 7 H2O + 16 NADP+ + Octadecanoate (n-C18:0)  (cytosol)
   Genes: (NODE_1_length_871958_cov_52_655330_217 and NODE_1_length_871958_cov_52_655330_218 and NODE_1_length_871958_cov_52_655330_259 and NODE_1_length_871958_cov_52_655330_639 and NODE_1_length_871958_cov_52_655330_640) or (NODE_1_length_871958_cov_52_655330_218 and NODE_1_length_871958_cov_52_655330_639 and NODE_1_length_871958_cov_52_655330_640 and NODE_2_length_853550_cov_63_413624_517 and NODE_5_length_200462_cov_59_385373_16)

3. B-ketoacyl synthetase (n-C18:1)
   Acetyl-CoA + 22 H+ + 8 Malonyl CoA + 15 NADPH → 8 CO2 + 9 CoA + 7 H2O + 15 NADP+ + Octadecenoate (n-C18:1)  (cytosol)
   Genes: (NODE_1_length_871958_cov_52_655330_217 and NODE_1_length_871958_cov_52_655330_218 and NODE_1_length_871958_cov_52_655330_259 and NODE_1_length_871958_cov_52_655330_639 and NODE_1_length_871958_cov_52_655330_640) or (NODE_1_length_871958_cov_52_655330_218 and NODE_1_length_871958_cov_52_655330_639 and NODE_1_length_871958_cov_52_655330_640 and NODE_2_length_853550_cov_63_413624_517 and NODE_5_length_200462_cov_59_385373_16)

4. B-ketoacyl synthetase (n-C16:1)
   Acetyl-CoA + 19 H+ + 7 Malonyl CoA + 13 NADPH → 7 CO2 + 8 CoA + 6 H2O + Hexadecenoate (n-C16:1) + 13 NADP+  (cytosol)
   Genes: (NODE_1_length_871958_cov_52_655330_217 and NODE_1_length_871958_cov_52_655330_218 and NODE_1_length_871958_cov_52_655330_259 and NODE_1_length_871958_cov_52_655330_639 and NODE_1_length_871958_cov_52_655330_640) or (NODE_1_length_871958_cov_52_655330_218 and NODE_1_length_871958_cov_52_655330_639 and NODE_1_length_871958_cov_52_655330_640 and NODE_2_length_853550_cov_63_413624_517 and NODE_5_length_200462_cov_59_385373_16)